Drug metabolism - other enzymes in Porphyromonas gingivalis A7A1-28
Subsystem of 1403338.3 (emmamglass/PATHGENN), a genome-scale metabolic model of Porphyromonas gingivalis A7A1-28. It holds 9 reactions and 10 genes.
The model file names no subsystems; reactions are grouped by the subsystem or pathway that their identifiers have in BiGG, VMH, KEGG or MetaCyc, so a group may be only a fragment of its pathway.
The model names genes by KEGG entries, such as pgi:PG_0792. These are probably homologs, not this organism's own genes.

1. 6-Methylthiopurine 5'-Monophosphate Ribonucleotide:Diphosphate Phospho-D-Ribosyltransferase (rxn11766_c), EC 2.4.2.8
   6-Methylmercaptopurine + PRPP <=> 6-Methylthioinosine-5'-monophosphate + PPi + H+  (cytosol)
   Genes: pgi:PG_0792

2. 6-Thioinosine 5'-Monophosphate:Diphosphate Phospho-D-Ribosyltransferase (rxn11765_c), EC 2.4.2.8
   Mercaptopurine + PRPP <=> 6-Thioinosine 5'-monophosphate + PPi + H+  (cytosol)
   Genes: pgi:PG_0792

3. 6-thioinosine 5'-monophosphate:NAD+ oxidoreductase (rxn11768_c), EC 1.1.1.205
   6-Thioinosine 5'-monophosphate + H2O + NAD <=> 6-Thioxanthine 5'-monophosphate + NADH + H+  (cytosol)
   Genes: pgi:PG_0523 or mig:Metig_1011 or tko:TK0194

4. 6-Thioxanthine 5'-Monophosphate:L-Glutamine Amido-Ligase (Amp-Forming) (rxn11772_c), EC 6.3.5.2
   H2O + ATP + L-Glutamine + 6-Thioxanthine 5'-monophosphate <=> 6-Thioguanosine monophosphate + PPi + AMP + L-Glutamate + 3 H+  (cytosol)
   Genes: pgt:PGTDC60_1715

5. 6-Thioguanosine Monophosphate:Diphosphate Phospho-D-Ribosyltransferase (rxn11773_c), EC 2.4.2.8
   Thioguanine + PRPP <=> 6-Thioguanosine monophosphate + PPi + H+  (cytosol)
   Genes: pgi:PG_0792

6. ATP:5-fluorodeoxyuridine 5'-phosphotransferase (rxn11761_c), EC 2.7.1.21
   Floxuridine + ATP <=> 5-Fluorodeoxyuridine monophosphate + ADP + H+  (cytosol)
   Genes: pgi:PG_0925

7. 5'-deoxy-5-fluorocytidine aminohydrolase (rxn11749_c), EC 3.5.4.5
   5'-Deoxy-5-fluorocytidine + H2O + H+ <=> Doxifluridine + NH3  (cytosol)
   Genes: pgi:PG_0030

8. 5-fluorouridine:phosphate alpha-D-ribosyltransferase (rxn11757_c), EC 2.4.2.3
   5-FU + Ribose 1-phosphate => 5-Fluorouridine + Phosphate  (cytosol)
   Genes: pgi:PG_1371

9. ATP:5-fluorouridine 5'-phosphotransferase (rxn11760_c), EC 2.7.1.48
   ATP + 5-Fluorouridine <=> 5-Fluorouridine monophosphate + ADP + H+  (cytosol)
   Genes: pgn:PGN_1722 or pgt:PGTDC60_0557